blankName (saracardoso/Metabolic_Models): Transport reactions (part 19 of 21)
Organism: Homo sapiens
4034 reactions and 586 genes.

reaction | equation | compartment | EC | gene rule | PMID
MAR05038 | cytidine [extracellular] + Na+ [extracellular] → cytidine [cytosol] + Na+ [cytosol] | several | - | SLC28A1 | 12856181, 10772724 Closed in the default model.
MAR07723 | cytidine [cytosol] ⇌ cytidine [mitochondria] | several | - | SLC29A1 | -
MAR08447 | cytidine [cytosol] → cytidine [nucleus] | several | - | - | - Closed in the default model.
MAR07722 | cytidine [cytosol] → cytidine [lysosome] | several | - | SLC29A3 | - Closed in the default model.
MAR06361 | cytidine [extracellular] + 2 Na+ [extracellular] → cytidine [cytosol] + 2 Na+ [cytosol] | several | - | SLC28A3 | 12856181
Cytidine Transport in via Proton Symport, Reversible | cytidine [extracellular] + H+ [extracellular] → cytidine [cytosol] + H+ [cytosol] | several | - | SLC28A3 | - Closed in the default model.
MAR05008 | deoxyuridine [cytosol] ⇌ deoxyuridine [extracellular] | several | - | SLC29A1 or SLC29A2 | 12838422, 12006583, 14747464, 16595656, 17187757, 17279066, 7479738
MAR06352 | deoxyuridine [extracellular] + Na+ [extracellular] → deoxyuridine [cytosol] + Na+ [cytosol] | several | - | SLC28A2 or SLC28A1 or SLC28A3 | 12856181, 10772724 Closed in the default model.
MAR08868 | deoxyuridine [cytosol] → deoxyuridine [nucleus] | several | - | - | - Closed in the default model.
MAR06362 | deoxyuridine [extracellular] + 2 Na+ [extracellular] → deoxyuridine [cytosol] + 2 Na+ [cytosol] | several | - | SLC28A3 | 12856181 Closed in the default model.
MAR05013 | spermine [cytosol] ⇌ spermine [extracellular] | several | - | SLC22A1 | 1526979
Spermine Transport via Proton Antiport | H+ [cytosol] + spermine [extracellular] → H+ [extracellular] + spermine [cytosol] | several | - | - | 21749716 Closed in the default model.
MAR05021 | ascorbate [extracellular] + Na+ [extracellular] → ascorbate [cytosol] + Na+ [cytosol] | several | - | SLC23A2 or SLC23A1 | 14977409
MAR08618 | ascorbate [cytosol] ⇌ ascorbate [extracellular] | several | - | - | -
MAR06275 | ascorbate [extracellular] + 2 Na+ [extracellular] → ascorbate [cytosol] + 2 Na+ [cytosol] | several | - | SLC23A2 or SLC23A1 | 12845532
Transport of L-Ascorbate by Svct1 Or Svct2 Transporter | ascorbate [extracellular] + ATP [cytosol] + H2O [cytosol] + 2 Na+ [extracellular] → ADP [cytosol] + ascorbate [cytosol] + H+ [cytosol] + 2 Na+ [cytosol] + Pi [cytosol] | several | - | SLC23A2 or SLC23A1 | 18094143, 11396616, 17222174
MAR05035 | uridine [cytosol] → uridine [extracellular] | several | - | SLC29A1 or SLC29A2 | 12838422, 12006583, 14747464, 16595656, 17187757, 17279066, 7479738 Closed in the default model.
MAR06351 | Na+ [extracellular] + uridine [extracellular] → Na+ [cytosol] + uridine [cytosol] | several | - | SLC28A2 or SLC28A1 | 12856181, 10772724 Closed in the default model.
MAR07719 | uridine [cytosol] → uridine [mitochondria] | several | - | SLC29A1 | - Closed in the default model.
MAR08862 | uridine [cytosol] → uridine [nucleus] | several | - | - | - Closed in the default model.
MAR07718 | uridine [cytosol] → uridine [lysosome] | several | - | SLC29A3 | - Closed in the default model.
MAR06358 | 2 Na+ [extracellular] + uridine [extracellular] → 2 Na+ [cytosol] + uridine [cytosol] | several | - | SLC28A3 | 12856181 Closed in the default model.
Uridine Transport in via Proton Symport Reversible | H+ [extracellular] + uridine [extracellular] → H+ [cytosol] + uridine [cytosol] | several | - | SLC28A3 | - Closed in the default model.
MAR05039 | deoxyadenosine [extracellular] + Na+ [extracellular] → deoxyadenosine [cytosol] + Na+ [cytosol] | several | - | SLC28A1 | 12856181, 10772724 Closed in the default model.
MAR06367 | deoxyadenosine [cytosol] → deoxyadenosine [extracellular] | several | - | SLC29A1 or SLC29A2 | 12838422, 12006583, 14747464, 16595656, 17187757, 17279066, 7479738 Closed in the default model.
MAR06363 | deoxyadenosine [extracellular] + 2 Na+ [extracellular] → deoxyadenosine [cytosol] + 2 Na+ [cytosol] | several | - | SLC28A3 | 12856181 Closed in the default model.
MAR05040 | deoxycytidine [extracellular] + Na+ [extracellular] → deoxycytidine [cytosol] + Na+ [cytosol] | several | - | SLC28A1 | 12856181, 10772724 Closed in the default model.
MAR06368 | deoxycytidine [cytosol] → deoxycytidine [extracellular] | several | - | SLC29A1 or SLC29A2 | 12838422, 12006583, 14747464, 16595656, 17187757, 17279066, 7479738 Closed in the default model.
MAR06364 | deoxycytidine [extracellular] + 2 Na+ [extracellular] → deoxycytidine [cytosol] + 2 Na+ [cytosol] | several | - | SLC28A3 | 12856181
MAR08475 | deoxycytidine [cytosol] ⇌ deoxycytidine [mitochondria] | several | - | SLC29A1 or SLC29A2 | 12838422, 12006583, 14747464, 16595656, 17187757, 17279066, 7479738
MAR08476 | deoxycytidine [cytosol] ⇌ deoxycytidine [nucleus] | several | - | SLC29A1 or SLC29A2 | 12838422, 12006583, 14747464, 16595656, 17187757, 17279066, 7479738
MAR05041 | deoxyguanosine [extracellular] + Na+ [extracellular] → deoxyguanosine [cytosol] + Na+ [cytosol] | several | - | SLC28A2 | 12856181, 10772724 Closed in the default model.
MAR06366 | deoxyguanosine [cytosol] → deoxyguanosine [extracellular] | several | - | SLC29A1 or SLC29A2 | 12838422, 12006583, 14747464, 16595656, 17187757, 17279066, 7479738 Closed in the default model.
MAR06359 | deoxyguanosine [extracellular] + 2 Na+ [extracellular] → deoxyguanosine [cytosol] + 2 Na+ [cytosol] | several | - | SLC28A3 | 12856181
MAR04997 | deoxyguanosine [cytosol] → deoxyguanosine [mitochondria] | several | - | SLC29A1 or SLC29A2 | 12006583, 16595656, 17187757, 3566277
MAR05444 | ATP [cytosol] + H2O [cytosol] + S-glutathionyl-2-4-dinitrobenzene [cytosol] → ADP [cytosol] + H+ [cytosol] + Pi [cytosol] + S-glutathionyl-2-4-dinitrobenzene [extracellular] | several | - | ABCC5 | - Closed in the default model.
MAR05445 | ATP [cytosol] + H2O [cytosol] + S-glutathionyl-ethacrynic acid [cytosol] → ADP [cytosol] + H+ [cytosol] + Pi [cytosol] + S-glutathionyl-ethacrynic acid [extracellular] | several | - | ABCC5 | - Closed in the default model.
MAR05987 | Fe2+ [extracellular] + H+ [extracellular] → Fe2+ [cytosol] + H+ [cytosol] | several | - | SLC11A1 or SLC11A2 or SLC40A1 | 14530970
MAR09197 | Fe2+ [cytosol] → Fe2+ [extracellular] | several | - | SLC40A1 | -
MAR05420 | Fe2+ [cytosol] → Fe2+ [mitochondria] | several | - | SLC25A37 or SLC25A28 | - Closed in the default model.
Transport of Iron (Fe2+), Mitochondrial | Fe2+ [cytosol] + H+ [inner mitochondria] → Fe2+ [mitochondria] + H+ [mitochondria] | several | - | - | 10383398, 12755454 Closed in the default model.
MAR05989 | H+ [extracellular] + zinc [extracellular] → H+ [cytosol] + zinc [cytosol] | several | - | SLC7A6 or SLC39A14 or SLC11A2 or SLC39A8 or SLC39A5 or SLC39A6 or SLC39A3 or SLC39A1 or SLC39A4 or SLC39A2 or SLC39A10 | 14530970 Closed in the default model.
MAR06370 | zinc [cytosol] → zinc [extracellular] | several | - | SLC30A1 | 12748859 Closed in the default model.
MAR06059 | H+ [extracellular] + thiamin [extracellular] → H+ [cytosol] + thiamin [cytosol] | several | - | SLC19A2 or SLC19A3 | 14770311 Closed in the default model.
Transport of Thiamine | ATP [cytosol] + H2O [cytosol] + thiamin [cytosol] → ADP [cytosol] + H+ [cytosol] + Pi [cytosol] + thiamin [extracellular] | several | - | - | 10964259, 8254515 Closed in the default model.
Thiamine Transprot (Passive - Red Blood Cell) | thiamin [extracellular] → thiamin [cytosol] | several | - | - | 21749716 Closed in the default model.
Thiamine Transport in via Proton Antiport | H+ [cytosol] + thiamin [extracellular] ⇌ H+ [extracellular] + thiamin [cytosol] | several | - | SLC19A2 or SLC19A3 | -
MAR06186 | HCO3- [cytosol] + prostaglandin D2 [extracellular] + S-glutathionyl-ethacrynic acid [cytosol] → HCO3- [extracellular] + prostaglandin D2 [cytosol] + S-glutathionyl-ethacrynic acid [extracellular] | several | - | SLCO1B1 | 14579113, 11076396 Closed in the default model.
MAR06200 | HCO3- [cytosol] + prostaglandin F2alpha [extracellular] + S-glutathionyl-2-4-dinitrobenzene [cytosol] → HCO3- [extracellular] + prostaglandin F2alpha [cytosol] + S-glutathionyl-2-4-dinitrobenzene [extracellular] | several | - | SLCO1B1 | 14579113, 11076396 Closed in the default model.
MAR06201 | HCO3- [cytosol] + prostaglandin F2alpha [extracellular] + S-glutathionyl-ethacrynic acid [cytosol] → HCO3- [extracellular] + prostaglandin F2alpha [cytosol] + S-glutathionyl-ethacrynic acid [extracellular] | several | - | SLCO1B1 | 14579113, 11076396 Closed in the default model.
MAR06354 | deoxyinosine [extracellular] + Na+ [extracellular] → deoxyinosine [cytosol] + Na+ [cytosol] | several | - | SLC28A2 or SLC28A3 | 12856181, 10772724 Closed in the default model.
MAR06369 | deoxyinosine [cytosol] → deoxyinosine [extracellular] | several | - | SLC29A1 or SLC29A2 | 12838422, 12006583, 14747464, 16595656, 17187757, 17279066, 7479738
MAR06365 | deoxyinosine [extracellular] + 2 Na+ [extracellular] → deoxyinosine [cytosol] + 2 Na+ [cytosol] | several | - | SLC28A3 | 12856181 Closed in the default model.
MAR06991 | nitrite [cytosol] → nitrite [extracellular] | several | - | - | - Closed in the default model.
Nitrite Dioxide Transport, Assumed Diffusion | H+ [extracellular] + nitrite [extracellular] ⇌ H+ [cytosol] + nitrite [cytosol] | several | - | - | -
MAR07629 | ATP [cytosol] + 2 Ca2+ [cytosol] + H2O [cytosol] → ADP [cytosol] + 2 Ca2+ [extracellular] + H+ [cytosol] + Pi [cytosol] | several | 3.6.3.8 | ATP2C1 or ATP2B4 or ATP2C2 or ATP2B3 or ATP2B1 or ATP2A3 or ATP2B2 or ATP2A2 or ATP2A1 | - Closed in the default model.
Na+/Ca2+-NH4+ Antiport | Ca2+ [extracellular] + 4 Na+ [cytosol] + NH4+ [extracellular] ⇌ Ca2+ [cytosol] + 4 Na+ [extracellular] + NH4+ [cytosol] | several | - | SLC24A1 or SLC24A2 | 10484410, 10662833, 11294880, 12379639, 14770312, 9478004
MAR07630 | Ca2+ [cytosol] + 3 Na+ [extracellular] → Ca2+ [extracellular] + 3 Na+ [cytosol] | several | - | SLC8A3 or SLC8A2 or SLC8A1 | - Closed in the default model.
Calcium (Ca+2) Transport via Diffusion (Extracellular to Cytosol) | Ca2+ [extracellular] ⇌ Ca2+ [cytosol] | several | - | - | 21749716
MAR07631 | Ca2+ [cytosol] + K+ [cytosol] + 4 Na+ [extracellular] → Ca2+ [extracellular] + K+ [extracellular] + 4 Na+ [cytosol] | several | - | SLC24A1 or SLC24A4 or SLC24A2 or SLC24A3 or SLC24A5 | - Closed in the default model.
MAR07632 | Ca2+ [cytosol] + 4 Na+ [extracellular] + NH3 [cytosol] → Ca2+ [extracellular] + 4 Na+ [cytosol] + NH3 [extracellular] | several | - | SLC24A1 or SLC24A2 | -
Ca ATPase | ATP [cytosol] + Ca2+ [cytosol] + H2O [cytosol] → ADP [cytosol] + Ca2+ [extracellular] + H+ [extracellular] + Pi [cytosol] | several | 3.6.3.6 | ATP2B4 or ATP2B3 or ATP2B1 or ATP2B2 | 7876199, 8396145 Closed in the default model.
Transport of Homocarnosine | Ca2+ [cytosol] + H+ [extracellular] + homocarnosine [cytosol] → Ca2+ [extracellular] + H+ [cytosol] + homocarnosine [extracellular] | several | - | - | 24514908 Closed in the default model.
MAR07639 | D-aspartate [extracellular] + H+ [extracellular] + K+ [cytosol] + 3 Na+ [extracellular] → D-aspartate [cytosol] + H+ [cytosol] + K+ [extracellular] + 3 Na+ [cytosol] | several | - | SLC1A3 or SLC1A6 or SLC1A1 or SLC1A2 or SLC1A7 | - Closed in the default model.
MAR07640 | D-aspartate [cytosol] ⇌ D-aspartate [peroxisome] | several | - | - | -
D-Aspartate Transport, Extracellular | D-aspartate [cytosol] ⇌ D-aspartate [extracellular] | several | - | - | -
MAR07650 | ATP [cytosol] + estradiol-17beta 3-glucuronide [cytosol] + H2O [cytosol] → ADP [cytosol] + estradiol-17beta 3-glucuronide [extracellular] + H+ [cytosol] + Pi [cytosol] | several | - | ABCC4 | -
MAR07651 | estradiol-17beta 3-glucuronide [extracellular] + HCO3- [cytosol] → estradiol-17beta 3-glucuronide [cytosol] + HCO3- [extracellular] | several | - | SLCO1A2 or SLCO4A1 or SLCO1B3 or SLCO1B1 or SLCO1C1 | - Closed in the default model.
MAR07649 | estradiol-17beta 3-glucuronide [cytosol] ⇌ estradiol-17beta 3-glucuronide [endoplasmic reticulum] | several | - | SLCO1A2 or SLCO4A1 or SLCO1B3 or SLCO1B1 or SLCO1C1 | -
17Beta-Estradiol 3-Glucosiduronic Acid Transport by ABCa8 | ATP [cytosol] + estradiol-17beta 3-glucuronide [extracellular] + H2O [cytosol] → ADP [cytosol] + estradiol-17beta 3-glucuronide [cytosol] + H+ [cytosol] + Pi [cytosol] | several | - | ABCA8 | - Closed in the default model.
MAR07666 | biotin [extracellular] + H+ [extracellular] → biotin [cytosol] + H+ [cytosol] | several | - | SLC16A1 | -
MAR07665 | biotin [cytosol] → biotin [nucleus] | several | - | - | - Closed in the default model.
Release of Biotin Across the Basolatral Membrane | biotin [cytosol] → biotin [extracellular] | several | - | - | 1953660, 21749321 Closed in the default model.
MAR07667 | ATP [cytosol] + biotin [extracellular] + H2O [cytosol] + 2 Na+ [extracellular] → ADP [cytosol] + biotin [cytosol] + H+ [cytosol] + 2 Na+ [cytosol] + Pi [cytosol] | several | - | SLC5A6 | - Closed in the default model.
MAR09609 | biotin [extracellular] + 2 Na+ [extracellular] → biotin [cytosol] + 2 Na+ [cytosol] | several | - | SLC5A6 | - Closed in the default model.
Biotin Transport via Sodium Symport | ATP [cytosol] + biotin [extracellular] + H2O [cytosol] + Na+ [extracellular] → ADP [cytosol] + biotin [cytosol] + H+ [cytosol] + Na+ [cytosol] + Pi [cytosol] | several | - | SLC5A6 | 10329687, 10334869, 12646417, 15561972, 9516450 Closed in the default model.
Biotin Uptake (Antiport) | biotin [extracellular] + H+ [cytosol] → biotin [cytosol] + H+ [extracellular] | several | - | SLC19A3 | 14770311, 15623830 Closed in the default model.
MAR08015 | vitamin D3 [cytosol] → vitamin D3 [extracellular] | several | - | - | -
MAR08076 | 2 HCO3- [cytosol] + Na+ [cytosol] → 2 HCO3- [extracellular] + Na+ [extracellular] | several | - | SLC4A7 or SLC4A4 or SLC4A9 or SLC4A5 | - Closed in the default model.
MAR08077 | 3 HCO3- [cytosol] + Na+ [cytosol] → 3 HCO3- [extracellular] + Na+ [extracellular] | several | - | SLC4A7 or SLC4A4 or SLC4A9 or SLC4A5 | - Closed in the default model.
MAR08364 | acetone [extracellular] + H+ [extracellular] → acetone [cytosol] + H+ [cytosol] | several | - | SLC16A7 or SLC16A3 or SLC16A1 | -
MAR08365 | acetone [cytosol] + H+ [inner mitochondria] → acetone [mitochondria] + H+ [mitochondria] | several | - | SLC16A1 | -
Free Diffusion | acetone [mitochondria] → acetone [extracellular] | several | - | - | 4358819
MAR08635 | bilirubin [extracellular] + HCO3- [cytosol] → bilirubin [cytosol] + HCO3- [extracellular] | several | - | SLCO1B1 | - Closed in the default model.
MAR08922 | 2 ATP [cytosol] + 2 H2O [cytosol] + 3 L-metanephrine [cytosol] → 2 ADP [cytosol] + 2 H+ [cytosol] + 3 L-metanephrine [extracellular] + 2 Pi [cytosol] | several | - | - | -
Transport of Metanephrine | L-metanephrine [extracellular] → L-metanephrine [cytosol] | several | - | - | 24870542 Closed in the default model.
Metanephrine Secretion via Secretory Vesicle (ATP Driven) | ATP [cytosol] + H2O [cytosol] + L-metanephrine [cytosol] → ADP [cytosol] + H+ [cytosol] + L-metanephrine [extracellular] + Pi [cytosol] | several | 1.1.1.37 | - | - Closed in the default model.
MAR08923 | ATP [cytosol] + H2O [cytosol] + phylloquinone [extracellular] → ADP [cytosol] + H+ [cytosol] + phylloquinone [cytosol] + Pi [cytosol] | several | - | - | - Closed in the default model.
Transport of Vitamin K into Lymph | phylloquinone [cytosol] → phylloquinone [extracellular] | several | - | - | 18841274 Closed in the default model.
MAR08929 | D-proline [extracellular] + H+ [extracellular] → D-proline [cytosol] + H+ [cytosol] | several | - | SLC36A1 | - Closed in the default model.
D-Proline Transport, Extracellular | D-proline [cytosol] → D-proline [extracellular] | several | - | - | - Closed in the default model.
MAR08932 | HCO3- [cytosol] + prostaglandin D2 [extracellular] → HCO3- [extracellular] + prostaglandin D2 [cytosol] | several | - | SLCO2A1 | - Closed in the default model.
MAR09178 | etiocholanolone [cytosol] ⇌ etiocholanolone [extracellular] | several | - | - | -
MAR09180 | D-ornithine [cytosol] ⇌ D-ornithine [extracellular] | several | - | - | -
MAR09195 | creatinine [cytosol] ⇌ creatinine [extracellular] | several | - | SLC22A2 | -
MAR09619 | creatinine [extracellular] + H+ [extracellular] → creatinine [cytosol] + H+ [cytosol] | several | - | SLC47A1 or SLC47A2 | - Closed in the default model.
MAR09649 | coproporphyrin I [cytosol] ⇌ coproporphyrin I [extracellular] | several | - | - | -
Transport by OATP1B Carriers into Extracellular Space | coproporphyrin I [extracellular] + HCO3- [cytosol] → coproporphyrin I [cytosol] + HCO3- [extracellular] | several | - | SLCO1B3 or SLCO1B1 | 26383540 Closed in the default model.
Transport by Atb Binding Cassette Transporter ABCc2 into Extracellular Space | ATP [cytosol] + coproporphyrin I [cytosol] + H2O [cytosol] → ADP [cytosol] + coproporphyrin I [extracellular] + H+ [cytosol] + Pi [cytosol] | several | 3.6.3.44 | ABCC2 | 19656454 Closed in the default model.
MAR09650 | coproporphyrin III [cytosol] ⇌ coproporphyrin III [extracellular] | several | - | - | -
Transport by OATP1B Carriers into Extracellular Space | coproporphyrin III [extracellular] + HCO3- [cytosol] → coproporphyrin III [cytosol] + HCO3- [extracellular] | several | 3.6.3.44 | SLCO1B3 or SLCO1B1 or SLCO2B1 | 26383540 Closed in the default model.
Transport by Atb Binding Cassette Transporter ABCc2 into Extracellular Space | ATP [cytosol] + coproporphyrin III [cytosol] + H2O [cytosol] → ADP [cytosol] + coproporphyrin III [extracellular] + H+ [cytosol] + Pi [cytosol] | several | - | ABCC2 or ABCB6 | 19656454, 25573285 Closed in the default model.
MAR02116 | vitamin D3 [cytosol] + H+ [inner mitochondria] → H+ [mitochondria] + vitamin D3 [mitochondria] | several | - | FOSL1 | - Closed in the default model.
Vitamin D3 Transport from Mitochondria | vitamin D3 [mitochondria] → vitamin D3 [cytosol] | several | - | - | - Closed in the default model.
Vitamin D3 Transport in Mitochondria | vitamin D3 [cytosol] → vitamin D3 [mitochondria] | several | - | - | - Closed in the default model.
MAR02127 | calcitriol [cytosol] ⇌ calcitriol [mitochondria] | several | - | - | -
MAR02141 | calcitriol + H+ + NADPH + O2 → calcitetrol + H2O + NADP+ | mitochondria | 1.14.13.126 | CYP24A1 | -
MAR04743 | 5-aminolevulinate [cytosol] ⇌ 5-aminolevulinate [mitochondria] | several | - | - | -
MAR06332 | ATP [mitochondria] + dADP [cytosol] → ATP [cytosol] + dADP [mitochondria] | several | - | SLC25A19 | 14598172
MAR07804 | dADP [mitochondria] + dCDP [cytosol] ⇌ dADP [cytosol] + dCDP [mitochondria] | several | - | SLC25A19 | -
MAR06335 | ADP [mitochondria] + dADP [cytosol] → ADP [cytosol] + dADP [mitochondria] | several | - | SLC25A19 | 14598172
MAR07806 | dADP [mitochondria] + dGDP [cytosol] ⇌ dADP [cytosol] + dGDP [mitochondria] | several | - | SLC25A19 | -
MAR07812 | dADP [cytosol] + dUDP [mitochondria] ⇌ dADP [mitochondria] + dUDP [cytosol] | several | - | SLC25A19 | -
MAR07820 | dADP [cytosol] + dTDP [mitochondria] ⇌ dADP [mitochondria] + dTDP [cytosol] | several | - | SLC25A19 | -
MAR07831 | dADP [mitochondria] + dUTP [cytosol] → dADP [cytosol] + dUTP [mitochondria] | several | - | SLC25A19 | -
MAR07838 | dADP [mitochondria] + dTTP [cytosol] → dADP [cytosol] + dTTP [mitochondria] | several | - | SLC25A19 | -
MAR07844 | dADP [mitochondria] + dCTP [cytosol] → dADP [cytosol] + dCTP [mitochondria] | several | - | SLC25A19 | -
MAR07847 | dADP [mitochondria] + dGTP [cytosol] → dADP [cytosol] + dGTP [mitochondria] | several | - | SLC25A19 | -
MAR07854 | dADP [mitochondria] + dATP [cytosol] → dADP [cytosol] + dATP [mitochondria] | several | - | SLC25A19 | -
MAR07808 | dTDP [cytosol] + dUDP [mitochondria] ⇌ dTDP [mitochondria] + dUDP [cytosol] | several | - | SLC25A19 | -
MAR07818 | dGDP [cytosol] + dTDP [mitochondria] ⇌ dGDP [mitochondria] + dTDP [cytosol] | several | - | SLC25A19 | -
MAR07810 | dGDP [cytosol] + dUDP [mitochondria] ⇌ dGDP [mitochondria] + dUDP [cytosol] | several | - | SLC25A19 | -
MAR07824 | dCDP [mitochondria] + dGDP [cytosol] ⇌ dCDP [cytosol] + dGDP [mitochondria] | several | - | SLC25A19 | -
MAR07814 | dCDP [cytosol] + dUDP [mitochondria] ⇌ dCDP [mitochondria] + dUDP [cytosol] | several | - | SLC25A19 | -
MAR07822 | dCDP [cytosol] + dTDP [mitochondria] ⇌ dCDP [mitochondria] + dTDP [cytosol] | several | - | SLC25A19 | -
MAR07830 | dATP [cytosol] + dCDP [mitochondria] → dATP [mitochondria] + dCDP [cytosol] | several | - | SLC25A19 | -
MAR07825 | ADP [mitochondria] + dCDP [cytosol] → ADP [cytosol] + dCDP [mitochondria] | several | - | SLC25A19 | -
MAR07832 | dCDP [mitochondria] + dUTP [cytosol] → dCDP [cytosol] + dUTP [mitochondria] | several | - | SLC25A19 | -
MAR07826 | ATP [mitochondria] + dCDP [cytosol] → ATP [cytosol] + dCDP [mitochondria] | several | - | SLC25A19 | -
MAR07840 | dCDP [mitochondria] + dTTP [cytosol] → dCDP [cytosol] + dTTP [mitochondria] | several | - | SLC25A19 | -
MAR07841 | dCDP [mitochondria] + dCTP [cytosol] → dCDP [cytosol] + dCTP [mitochondria] | several | - | SLC25A19 | -
MAR07852 | dCDP [mitochondria] + dGTP [cytosol] → dCDP [cytosol] + dGTP [mitochondria] | several | - | SLC25A19 | -
MAR07815 | ATP [mitochondria] + dTDP [cytosol] → ATP [cytosol] + dTDP [mitochondria] | several | - | SLC25A19 | -
MAR07827 | dTDP [mitochondria] + dUTP [cytosol] → dTDP [cytosol] + dUTP [mitochondria] | several | - | SLC25A19 | -
MAR07816 | ADP [mitochondria] + dTDP [cytosol] → ADP [cytosol] + dTDP [mitochondria] | several | - | SLC25A19 | -
MAR07836 | dTDP [mitochondria] + dTTP [cytosol] → dTDP [cytosol] + dTTP [mitochondria] | several | - | SLC25A19 | -
MAR07856 | dTDP [cytosol] → dTDP [nucleus] | several | - | - | - Closed in the default model.
MAR07848 | dATP [cytosol] + dTDP [mitochondria] → dATP [mitochondria] + dTDP [cytosol] | several | - | SLC25A19 | -
MAR07850 | dGTP [cytosol] + dTDP [mitochondria] → dGTP [mitochondria] + dTDP [cytosol] | several | - | SLC25A19 | -
MAR06334 | ATP [mitochondria] + dUDP [cytosol] → ATP [cytosol] + dUDP [mitochondria] | several | - | SLC25A19 | 14598172
MAR07828 | dUDP [mitochondria] + dUTP [cytosol] → dUDP [cytosol] + dUTP [mitochondria] | several | - | SLC25A19 | -
MAR06337 | ADP [mitochondria] + dUDP [cytosol] → ADP [cytosol] + dUDP [mitochondria] | several | - | SLC25A19 | 14598172
MAR07835 | dTTP [cytosol] + dUDP [mitochondria] → dTTP [mitochondria] + dUDP [cytosol] | several | - | SLC25A19 | -
MAR07858 | dUDP [cytosol] → dUDP [nucleus] | several | - | - | - Closed in the default model.
MAR07839 | dATP [cytosol] + dUDP [mitochondria] → dATP [mitochondria] + dUDP [cytosol] | several | - | SLC25A19 | -
MAR07842 | dCTP [cytosol] + dUDP [mitochondria] → dCTP [mitochondria] + dUDP [cytosol] | several | - | SLC25A19 | -
MAR07849 | dGTP [cytosol] + dUDP [mitochondria] → dGTP [mitochondria] + dUDP [cytosol] | several | - | SLC25A19 | -
MAR07829 | dGDP [mitochondria] + dUTP [cytosol] → dGDP [cytosol] + dUTP [mitochondria] | several | - | SLC25A19 | -
MAR06333 | ATP [mitochondria] + dGDP [cytosol] → ATP [cytosol] + dGDP [mitochondria] | several | - | SLC25A19 | 14598172
MAR07837 | dGDP [mitochondria] + dTTP [cytosol] → dGDP [cytosol] + dTTP [mitochondria] | several | - | SLC25A19 | -
MAR06336 | ADP [mitochondria] + dGDP [cytosol] → ADP [cytosol] + dGDP [mitochondria] | several | - | SLC25A19 | 14598172
MAR07843 | dCTP [cytosol] + dGDP [mitochondria] → dCTP [mitochondria] + dGDP [cytosol] | several | - | SLC25A19 | -
MAR07851 | dGDP [mitochondria] + dGTP [cytosol] → dGDP [cytosol] + dGTP [mitochondria] | several | - | SLC25A19 | -
MAR07853 | dATP [cytosol] + dGDP [mitochondria] → dATP [mitochondria] + dGDP [cytosol] | several | - | SLC25A19 | -
MAR09179 | D-ornithine [cytosol] → D-ornithine [peroxisome] | several | - | - | - Closed in the default model.
Transport of Ornithine, Peroxisomal | D-ornithine [peroxisome] + H+ [cytosol] ⇌ D-ornithine [cytosol] + H+ [peroxisome] | several | - | - | 12807890
Transport of Ornithine, Extracellular Space | D-ornithine [cytosol] + H+ [extracellular] → D-ornithine [extracellular] + H+ [cytosol] | several | - | - | 12807890 Closed in the default model.
MAR05424 | N-acetylneuraminate [cytosol] ⇌ N-acetylneuraminate [nucleus] | several | - | - | -
MAR08828 | PI pool [cytosol] ⇌ PI pool [nucleus] | several | - | - | -
MAR08894 | GMP [cytosol] → GMP [nucleus] | several | - | - | - Closed in the default model.
MAR07196 | H+ [cytosol] + N-acetylneuraminate [cytosol] ⇌ H+ [lysosome] + N-acetylneuraminate [lysosome] | several | - | SLC17A5 | -
MAR07727 | GMP [cytosol] → GMP [lysosome] | several | - | - | - Closed in the default model.
MAR07331 | GMP [cytosol] ⇌ GMP [Golgi apparatus] | several | - | - | -
MAR07733 | GDP-L-fucose [cytosol] + GMP [Golgi apparatus] ⇌ GDP-L-fucose [Golgi apparatus] + GMP [cytosol] | several | - | SLC35C1 | -
MAR00020 | cholesterol-ester pool [cytosol] → cholesterol-ester pool [endoplasmic reticulum] | several | - | - | - Closed in the default model.
MAR00466 | PS-LD pool [cytosol] → PS-LD pool [endoplasmic reticulum] | several | - | - | - Closed in the default model.
MAR00467 | PI pool [cytosol] → PI pool [endoplasmic reticulum] | several | - | - | - Closed in the default model.
MAR01672 | 7alpha-hydroxycholest-4-en-3-one [cytosol] ⇌ 7alpha-hydroxycholest-4-en-3-one [endoplasmic reticulum] | several | - | - | 12543708
Active Transport | 7alpha-hydroxycholest-4-en-3-one [endoplasmic reticulum] + ATP [endoplasmic reticulum] + H2O [endoplasmic reticulum] → 7alpha-hydroxycholest-4-en-3-one [cytosol] + ADP [endoplasmic reticulum] + H+ [endoplasmic reticulum] + Pi [endoplasmic reticulum] | several | - | - | 12543708 Closed in the default model.
Transport of 7Alpha-Hydroxycholest-4-En-3-One, Active Transport | 7alpha-hydroxycholest-4-en-3-one [cytosol] + ATP [cytosol] + H2O [cytosol] → ADP [cytosol] + H+ [cytosol] + Pi [cytosol] + 7alpha-hydroxycholest-4-en-3-one [extracellular] | several | - | ABCB11 or ABCC3 or ABCC11 | 19498215 Closed in the default model.
Transport of 7Alpha-Hydroxycholest-4-En-3-One, Sodium Symport | 7alpha-hydroxycholest-4-en-3-one [cytosol] + Na+ [cytosol] ⇌ Na+ [extracellular] + 7alpha-hydroxycholest-4-en-3-one [extracellular] | several | - | SLC10A1 | 19498215
MAR05203 | apoB100 [cytosol] → apoB100 [endoplasmic reticulum] | several | - | - | 12006608 Closed in the default model.
MAR05211 | apoE [cytosol] → apoE [endoplasmic reticulum] | several | - | - | 12006608 Closed in the default model.
MAR09177 | etiocholanolone [cytosol] ⇌ etiocholanolone [endoplasmic reticulum] | several | - | - | -
Transport of 3Alpha-Hydroxy-5Beta-Androstan-17-One, Endoplasmatic Reticulum | ATP [cytosol] + etiocholanolone [endoplasmic reticulum] + H2O [cytosol] → ADP [cytosol] + etiocholanolone [cytosol] + H+ [cytosol] + Pi [cytosol] | several | - | - | 15290871 Closed in the default model.
Transport of 3Alpha-Hydroxy-5Beta-Androstan-17-One, Extracellular | ATP [cytosol] + etiocholanolone [cytosol] + H2O [cytosol] → ADP [cytosol] + etiocholanolone [extracellular] + H+ [cytosol] + Pi [cytosol] | several | - | ABCB1 | 15290871 Closed in the default model.
Transport of Pristanoyl Coenzyme A, Peroxisomal | Pristanoyl Coenzyme A [peroxisome] ⇌ Pristanoyl Coenzyme A [cytosol] | several | - | - | -
Transport of Pristanoylcoa from Cytosol to Peroxisomes. | ATP [cytosol] + H2O [cytosol] + Pristanoyl Coenzyme A [cytosol] → ADP [cytosol] + H+ [cytosol] + Pi [cytosol] + Pristanoyl Coenzyme A [peroxisome] | several | - | ABCD3 | 11356164
Phosphatidylserine Flippase | ATP [cytosol] + H2O [cytosol] + PS-LD pool [extracellular] → ADP [cytosol] + H+ [cytosol] + Pi [cytosol] + PS-LD pool [cytosol] | several | - | ATP8A1 or ATP10A | 10198212, 10856717, 11353404 Closed in the default model.
Phosphatidylserine Flippase | ATP [cytosol] + H2O [cytosol] + PS-LD pool [cytosol] → ADP [cytosol] + H+ [cytosol] + Pi [cytosol] + PS-LD pool [mitochondria] | several | - | ATP8A1 or ATP10A | 10198212, 10856717, 11353404
Transport of Phosphatidylserine | PS-LD pool [extracellular] ⇌ PS-LD pool [cytosol] | several | 2.7.8.8 | - | -
Phosphatidylserine Transport by ABCa1 | ATP [cytosol] + H2O [cytosol] + PS-LD pool [cytosol] → ADP [cytosol] + H+ [cytosol] + Pi [cytosol] + PS-LD pool [extracellular] | several | - | ABCA1 | - Closed in the default model.
Cholesterol Ester Transporter | cholesterol-ester pool [extracellular] ⇌ cholesterol-ester pool [cytosol] | several | - | - | 12840657
Transport of Cholesterol Ester | cholesterol-ester pool [cytosol] → cholesterol-ester pool [extracellular] | several | - | - | - Closed in the default model.
Free Diffusion | HCO3- [cytosol] → HCO3- [mitochondria] | several | - | - | 911815 Closed in the default model.
Utilized Transport | GSH [cytosol] → GSH [extracellular] | several | 1.8.1.9 | - | 15845416 Closed in the default model.
Release of B12 by SIMPle Diffusion | cobamide-coenzyme [cytosol] → cobamide-coenzyme [extracellular] | several | - | - | - Closed in the default model.
Transport of Adenosylcobalamin into the Intestine | cobamide-coenzyme [extracellular] → cobamide-coenzyme [cytosol] | several | - | CUBN and CBLIF and AMN | 19832808 Closed in the default model.
Transport of Glycylproline by the Apical Pept1 Amino Acid Transporters | H+ [extracellular] + Glycylproline [extracellular] → H+ [cytosol] + Glycylproline [cytosol] | several | - | SLC15A1 | 7858848, 14965252, 14977407, 10330047 Closed in the default model.
Transport of Glycylproline | Glycylproline [cytosol] → Glycylproline [extracellular] | several | - | - | 24870542 Closed in the default model.
Hydrolysis of Prolylglycine | H2O + Glycylproline → glycine + proline | cytosol | - | PEPD | 14580160, 2317925, 18340504 Closed in the default model.
Hydrolysis of Leucylleucine | H2O + Leucylleucine → 2 leucine | cytosol | - | LAP3 | 1908238, 1931152 Closed in the default model.
Transport of Leucylleucine by the Apical Pept1 Amino Acid Transporters | H+ [extracellular] + Leucylleucine [extracellular] → H+ [cytosol] + Leucylleucine [cytosol] | several | - | SLC15A1 | 7858848, 14965252, 14977407, 10330047 Closed in the default model.
Transport of Leucylleucine, Reversible | Leucylleucine [cytosol] → Leucylleucine [extracellular] | several | - | - | 24870542 Closed in the default model.
Transport of Prolylglycine by the Apical Pept1 Amino Acid Transporters | H+ [extracellular] + L-Prolinylglycine [extracellular] → H+ [cytosol] + L-Prolinylglycine [cytosol] | several | - | SLC15A1 | 7858848, 14965252, 14977407, 10330047 Closed in the default model.
Hydrolysis of Glycylproline | H2O + L-Prolinylglycine → glycine + proline | cytosol | - | PEPD | 15552267 Closed in the default model.
Transport of Prolylglycine | L-Prolinylglycine [cytosol] → L-Prolinylglycine [extracellular] | several | - | - | 24870542 Closed in the default model.
Vitamin Transport by ABCa4 | ATP [cytosol] + H2O [cytosol] + retinal [extracellular] → ADP [cytosol] + H+ [cytosol] + Pi [cytosol] + retinal [cytosol] | several | - | ABCA4 | - Closed in the default model.
Transport of Retinal | retinal [cytosol] ⇌ retinal [extracellular] | several | - | - | 24870542
Transport of O-Propanoylcarnitine | Na+ [cytosol] + O-propanoylcarnitine [cytosol] → Na+ [extracellular] + O-propanoylcarnitine [extracellular] | several | - | SLC22A5 | - Closed in the default model.
Transport of O-Propanoylcarnitine | O-propanoylcarnitine [extracellular] ⇌ O-propanoylcarnitine [cytosol] | several | - | - | -
Transport of O-Propanoylcarnitine, Sodium Symport | O-propanoylcarnitine [cytosol] → O-propanoylcarnitine [extracellular] | several | - | - | - Closed in the default model.
Transport of 6Z,9Z-Octadecadienoylcarnitine | (6Z,9Z)-octadecadienoylcarnitine [cytosol] + Na+ [cytosol] → Na+ [extracellular] + (6Z,9Z)-octadecadienoylcarnitine [extracellular] | several | - | SLC22A5 | - Closed in the default model.
Transport of 6Z,9Z-Octadecadienoylcarnitine | (6Z,9Z)-octadecadienoylcarnitine [extracellular] ⇌ (6Z,9Z)-octadecadienoylcarnitine [cytosol] | several | - | - | -
Transport of L-Oleoylcarnitine | Na+ [cytosol] + octadecenoylcarnitine(5) [cytosol] → Na+ [extracellular] + octadecenoylcarnitine(5) [extracellular] | several | - | SLC22A5 | - Closed in the default model.
Transport of L-Oleoylcarnitine | octadecenoylcarnitine(5) [extracellular] ⇌ octadecenoylcarnitine(5) [cytosol] | several | - | - | -
Transport of O-Octadecanoyl-R-Carnitine | Na+ [cytosol] + stearoylcarnitine [cytosol] → Na+ [extracellular] + stearoylcarnitine [extracellular] | several | - | SLC22A5 | - Closed in the default model.
Transport of O-Octadecanoyl-R-Carnitine | stearoylcarnitine [extracellular] ⇌ stearoylcarnitine [cytosol] | several | - | - | -
Transport of Palmitoleoyl-Carnitine | Na+ [cytosol] + palmitoleoyl-carnitine [cytosol] → Na+ [extracellular] + palmitoleoyl-carnitine [extracellular] | several | - | SLC22A5 | - Closed in the default model.
Transport of Palmitoleoyl-Carnitine | palmitoleoyl-carnitine [extracellular] → palmitoleoyl-carnitine [cytosol] | several | - | - | - Closed in the default model.
Transport of Elaidic Carnitine, Sodium Symport | (9E)-octadecenoylcarnitine [cytosol] + Na+ [cytosol] ⇌ Na+ [extracellular] + (9E)-octadecenoylcarnitine [extracellular] | several | 3.1.1.4 | - | -
Transport of Elaidic Carnitine | (9E)-octadecenoylcarnitine [extracellular] → (9E)-octadecenoylcarnitine [cytosol] | several | - | - | - Closed in the default model.
Transport of Elaidic Carnitine by Diffusion | (9E)-octadecenoylcarnitine [cytosol] → (9E)-octadecenoylcarnitine [extracellular] | several | - | - | - Closed in the default model.
Transport of Tetradecanoyl Carnitine, Sodium Symport | Na+ [cytosol] + tetradecenoylcarnitine(5) [cytosol] ⇌ Na+ [extracellular] + tetradecenoylcarnitine(5) [extracellular] | several | 3.1.1.4 | - | -
Transport of Tetradecanoyl Carnitine | tetradecenoylcarnitine(5) [extracellular] → tetradecenoylcarnitine(5) [cytosol] | several | - | - | - Closed in the default model.
Transport of 12-Hydroperoxyeicosa-5, 8, 10, 14-Tetraenoate, by FATP | 12(S)-HPETE [cytosol] + ATP [cytosol] + H2O [cytosol] → 12(S)-HPETE [extracellular] + ADP [cytosol] + H+ [cytosol] + Pi [cytosol] | several | 3.1.1.4 | - | 9831619, 5555776, 23104810 Closed in the default model.
Transport of 12-Hydroperoxyeicosa-5, 8, 10, 14-Tetraenoate, by Diffusion | 12(S)-HPETE [extracellular] → 12(S)-HPETE [cytosol] | several | - | - | 17494091, 17164132, 8593700
Transport of 15(S)-HPETE, Active Transport | 15(S)-HPETE [cytosol] + ATP [cytosol] + H2O [cytosol] → ADP [cytosol] + H+ [cytosol] + Pi [cytosol] + 15(S)-HPETE [extracellular] | several | 3.1.1.4 | - | 23104810 Closed in the default model.
Transport of 15(S)-HPETE, Diffusion | 15(S)-HPETE [extracellular] → 15(S)-HPETE [cytosol] | several | - | - | 17494091, 17164132, 8593700
Transport of 5-Amino-4-Oxopentanoate, Proton Symport | 5-aminolevulinate [cytosol] + 2 H+ [cytosol] ⇌ 2 H+ [extracellular] + 5-aminolevulinate [extracellular] | several | 3.1.1.4 | - | 11752223
5-Aminolevulinate Transport in via Proton Symport | H+ [extracellular] + 5-aminolevulinate [extracellular] → 5-aminolevulinate [cytosol] + H+ [cytosol] | several | - | - | 21749716 Closed in the default model.
Transport of 11, 12-EET, FATP | 11,12-EET [cytosol] + ATP [cytosol] + H2O [cytosol] → ADP [cytosol] + H+ [cytosol] + Pi [cytosol] + 11,12-EET [extracellular] | several | - | - | 23104810 Closed in the default model.
Transport of 11, 12-EET, Diffusion | 11,12-EET [extracellular] → 11,12-EET [cytosol] | several | - | - | 17494091, 17164132, 8593700
Transport of 14, 15-EET, Active Transport | 14,15-EET [cytosol] + ATP [cytosol] + H2O [cytosol] → ADP [cytosol] + H+ [cytosol] + Pi [cytosol] + 14,15-EET [extracellular] | several | - | - | 9831619, 5555776, 23104810 Closed in the default model.
Transport of 14, 15-EET, Diffusion | 14,15-EET [extracellular] → 14,15-EET [cytosol] | several | - | - | 17494091, 17164132, 8593700
Transport of 12S-HHT, FATP | 12(S)-HHT [cytosol] + ATP [cytosol] + H2O [cytosol] → ADP [cytosol] + H+ [cytosol] + Pi [cytosol] + 12(S)-HHT [extracellular] | several | - | - | 24653705, 9831619, 5555776, 23104810
Transport of 12S-HHT by Diffusion | 12(S)-HHT [extracellular] → 12(S)-HHT [cytosol] | several | - | - | 17494091, 17164132, 8593700 Closed in the default model.
Transport of 15-Hydroxy- (8Z, 11Z, 13E)-Eicosatrienoate, Active Transport | 15(S)-HETrE [cytosol] + ATP [cytosol] + H2O [cytosol] → ADP [cytosol] + H+ [cytosol] + Pi [cytosol] + 15(S)-HETrE [extracellular] | several | - | - | 24653705, 9831619, 5555776, 23104810
Transport of 15-Hydroxy- (8Z, 11Z, 13E)-Eicosatrienoate, Active | ATP [cytosol] + H2O [cytosol] + 15(S)-HETrE [extracellular] → 15(S)-HETrE [cytosol] + ADP [cytosol] + H+ [cytosol] + Pi [cytosol] | several | - | SLC27A5 or SLC27A6 or SLC27A1 or SLC27A2 or SLC27A3 or SLC27A4 | 16868315, 17901542, 16357361, 17495600 Closed in the default model.